Organism: Homo sapiens
Category: Metabolic

Summary
A triglyceride (TG, triacylglycerol, TAG, or triacylglyceride) is an ester derived from glycerol and three fatty acids. Triglycerides are the main constituents of body fat in humans and other animals, as well as vegetable fat. They are also present in the blood to enable the bidirectional transference of adipose fat and blood glucose from the liver, and are a major component of human skin oils. (Wikipedia) De novo biosynthesis of triglycerides is also known as the phosphatidic acid pathway, and it is mainly associated with the liver and adipose tissue. All membrane-localized enzymes are coloured dark green in the image. First, dihydroxyacetone phosphate (or glycerone phosphate) from glycolysis is used by the cytosolic enzyme glycerol-3-phosphate dehydrogenase [NAD(+)] to synthesize sn-glycerol 3-phosphate. Second, the mitochondrial outer membrane enzyme glycerol-3-phosphate acyltransferase esterifies an acyl-group to the sn-1 position of sn-glycerol 3-phosphate to form 1-acyl-sn-glycerol 3-phosphate (lysophosphatidic acid or LPA). The next three steps are localized to the endoplasmic reticulum membrane. The enzyme 1-acyl-sn-glycerol-3-phosphate acyltransferase converts LPA into phosphatidic acid (1,2-diacyl-sn-glycerol 3-phosphate) by esterifying an acyl-group to the sn-2 position of the glycerol backbone. Next, magnesium-dependent phosphatidate phosphatase catalyzes the conversion of phosphatidic acid into diacylglycerol. Last, the enzyme diacylglycerol O-acyltransferase synthesizes triacylglycerol from diacylglycerol and a fatty acyl-CoA.

Reactions
1. NADH + Dihydroxyacetone phosphate + Hydrogen Ion => NAD + Glycerol 3-phosphate; enzyme: Glycerol-3-phosphate dehydrogenase [NAD(+)], cytoplasmic (GPD1)
2. Glycerol 3-phosphate + Erucoyl-CoA => Coenzyme A + LPA(22:1(13Z)/0:0); enzyme: Glycerol-3-phosphate acyltransferase 1, mitochondrial (GPAM)
3. LPA(22:1(13Z)/0:0) + Gondoyl-CoA => Coenzyme A + PA(22:1(13Z)/20:1(11Z)); enzyme: 1-acyl-sn-glycerol-3-phosphate acyltransferase alpha (AGPAT1)
4. Water + PA(22:1(13Z)/20:1(11Z)) => DG(22:1(13Z)/20:1(11Z)/0:0) + Phosphate; enzyme: Phosphatidate phosphatase LPIN1 (LPIN1)
5. Linoleoyl-CoA + DG(22:1(13Z)/20:1(11Z)/0:0) => Coenzyme A + TG(22:1(13Z)/20:1(11Z)/18:2(9Z,12Z)); enzyme: Diacylglycerol O-acyltransferase 1 (DGAT1)

Linked pathways
Glycolysis via Dihydroxyacetone phosphate

Proteins
Glycerol-3-phosphate acyltransferase 1, mitochondrial (GPAM, Q9HCL2); Glycerol-3-phosphate dehydrogenase [NAD(+)], cytoplasmic (GPD1, P21695); 1-acyl-sn-glycerol-3-phosphate acyltransferase alpha (AGPAT1, Q99943); Diacylglycerol O-acyltransferase 1 (DGAT1, O75907); Phosphatidate phosphatase LPIN1 (LPIN1, Q14693)

Metabolites
Coenzyme A; DG(22:1(13Z)/20:1(11Z)/0:0); Dihydroxyacetone phosphate; Erucoyl-CoA; Glycerol 3-phosphate; Gondoyl-CoA; Hydrogen Ion; LPA(22:1(13Z)/0:0); Linoleoyl-CoA; NAD; NADH; PA(22:1(13Z)/20:1(11Z)); Phosphate; TG(22:1(13Z)/20:1(11Z)/18:2(9Z,12Z)); Water

References
PMID 18238778, PMID 21873652, PMID 16214399, PMID 8944226, PMID 24549054, PMID 7772607, PMID 14702039, PMID 17974005

Pathway: De Novo Triacylglycerol Biosynthesis TG(22:1(13Z)/20:1(11Z)/18:2(9Z,12Z)) (SMP0023555, PW024430)